Cardiolipin Biosynthesis CL(14:0/22:6(4Z,7Z,10Z,13Z,16Z,19Z)/20:2(11Z,14Z)/22:6(4Z,7Z,10Z,13Z,16Z,19Z)) (SMP0661961)

Organism: Rattus norvegicus
Category: Metabolite Pathway / Metabolic

Description
Cardiolipin (CL) is an important component of the inner mitochondrial membrane where it constitutes about 20% of the total lipid composition. It is essential for the optimal function of numerous enzymes that are involved in mitochondrial energy metabolism (Wikipedia). Cardiolipin biosynthesis occurs mainly in the mitochondria, but there also exists an alternative synthesis route for CDP-diacylglycerol that takes place in the endoplasmic reticulum. This second route may supplement this pathway. All membrane-localized enzymes are coloured dark green in the image. First, dihydroxyacetone phosphate (or glycerone phosphate) from glycolysis is used by the cytosolic enzyme glycerol-3-phosphate dehydrogenase [NAD(+)] to synthesize sn-glycerol 3-phosphate. Second, the mitochondrial outer membrane enzyme glycerol-3-phosphate acyltransferase esterifies an acyl-group to the sn-1 position of sn-glycerol 3-phosphate to form 1-acyl-sn-glycerol 3-phosphate (lysophosphatidic acid or LPA). Third, the enzyme 1-acyl-sn-glycerol-3-phosphate acyltransferase converts LPA into phosphatidic acid (PA or 1,2-diacyl-sn-glycerol 3-phosphate) by esterifying an acyl-group to the sn-2 position of the glycerol backbone. PA is then transferred to the inner mitochondrial membrane to continue cardiolipin synthesis. Fourth, magnesium-dependent phosphatidate cytidylyltransferase catalyzes the conversion of PA into CDP-diacylglycerol. Fifth, CDP-diacylglycerol--glycerol-3-phosphate 3-phosphatidyltransferase synthesizes phosphatidylglycerophosphate (PGP). Sixth, phosphatidylglycerophosphatase and protein-tyrosine phosphatase dephosphorylates PGP to form phosphatidylglycerol (PG). Last, cardiolipin synthase catalyzes the synthesis of cardiolipin by transferring a phosphatidyl group from a second CDP-diacylglycerol to PG. It requires a divalent metal cation cofactor.

References
PMID 15057822, PMID 22673903, PMID 15489334, PMID 15632090